m9-EX_glc__D_e:10.0-deletion_CraContext_Model (extrevaro/e-merlin): Alanine and Aspartate Metabolism
Organism: Escherichia coli str. K-12 substr. MG1655
8 reactions and 11 genes.
The model file names no subsystems; reactions are grouped by the subsystem or pathway that their identifiers have in BiGG, VMH, KEGG or MetaCyc, so a group may be only a fragment of its pathway.

1. Alanine racemase (ALAR), EC 5.1.1.1
   L-Alanine <=> D-Alanine  (cytosol)
   Genes: dadX [b1190] or alr [b4053]

2. D-Amino acid dehydrogenase (DAAD), EC 1.4.99.1
   D-Alanine + FAD + H2O => FADH2 + Ammonium + Pyruvate  (cytosol)
   Genes: dadA [b1189]

3. L-alanine transaminase (ALATA_L), EC 2.6.1.2
   2-Oxoglutarate + L-Alanine <=> L-Glutamate + Pyruvate  (cytosol)
   Genes: alaA [b2290] or alaC [b2379]

4. Aspartate transaminase (ASPTA), EC 2.6.1.1
   2-Oxoglutarate + L-Aspartate <=> L-Glutamate + Oxaloacetate  (cytosol)
   Genes: aspC [b0928]

5. L-asparaginase (ASNNpp), EC 3.5.1.1, 3.5.1.38, 3.5.5.4
   L-Asparagine + H2O => L-Aspartate + Ammonium  (periplasm)
   Genes: ansB [b2957]

6. L-asparaginase (ASNN), EC 3.5.1.1, 3.5.1.38, 3.5.5.4
   L-Asparagine + H2O => L-Aspartate + Ammonium  (cytosol)
   Genes: iaaA [b0828] or ansA [b1767]

7. Asparagine synthase (glutamine-hydrolysing) (ASNS1), EC 6.3.5.4
   L-Aspartate + ATP C10H12N5O13P3 + L-Glutamine + H2O => AMP C10H12N5O7P + L-Asparagine + L-Glutamate + H+ + Diphosphate  (cytosol)
   Genes: asnB [b0674]

8. Asparagine synthetase (ASNS2), EC 6.3.1.1, 6.3.5.4
   L-Aspartate + ATP C10H12N5O13P3 + Ammonium => AMP C10H12N5O7P + L-Asparagine + H+ + Diphosphate  (cytosol)
   Genes: asnA [b3744]

Genes: dadX, alr, alaA, alaC, iaaA, ansA, ansB, asnB, asnA, aspC, dadA